Glutathione metabolism - Zobellella sp. An-6
KEGG pathway zon00480
Organism: Zobellella sp. An-6 (Prokaryotes > Bacteria > other Gammaproteobacteria > Aeromonadales)
Projected from a reference pathway through KEGG orthologs, so not all of it need apply to this organism.
Only part of this genome's gene assignments is listed here.
Class: Metabolism > Metabolism of other amino acids

[Reactions]
- L-Glutamate => gamma-L-Glutamyl-L-cysteine. ATP + L-Glutamate + L-Cysteine <=> ADP + Orthophosphate + gamma-L-Glutamyl-L-cysteine (R00894, EC 6.3.2.2). Catalysed by glutamate---cysteine ligase: gshA (ACT7DK_03830).
- NADPH + Glutathione disulfide => NADP+ + Glutathione. 2 Glutathione + NADP+ <=> Glutathione disulfide + NADPH + H+ (R00115, EC 1.8.1.7). Catalysed by glutathione reductase (NADPH): gorA (ACT7DK_00885).
- Cys-Gly => Glycine + L-Cysteine. Cys-Gly + H2O <=> L-Cysteine + Glycine (R00899, EC 3.4.11.1). Catalysed by leucyl aminopeptidase: pepA (ACT7DK_17150).
- R-S-Cysteinylglycine => S-Substituted L-cysteine + Glycine. R-S-Cysteinylglycine + H2O <=> S-Substituted L-cysteine + Glycine (R04951, EC 3.4.11.1). Catalysed by leucyl aminopeptidase: pepA.
- NADP+ => NADPH. Isocitrate + NADP+ <=> 2-Oxoglutarate + CO2 + NADPH + H+ (R00267, EC 1.1.1.42). Catalysed by isocitrate dehydrogenase: icd (ACT7DK_06250).
